A KEGG organism pathway
Organism: Tabrizicola piscis (Prokaryotes > Bacteria > Alphaproteobacteria > Tabrizicola) (part 6 of 8)
Genes are placed on KEGG's reference pathway by orthology. The organism may not use every step.

Further reactions
(4R)-4-Hydroxy-2-oxoglutarate <=> L-erythro-4-Hydroxyglutamate. L-erythro-4-Hydroxyglutamate + 2-Oxoglutarate <=> (4R)-4-Hydroxy-2-oxoglutarate + L-Glutamate (R05052, EC 2.6.1.1). Catalysed by aspartate aminotransferase: EI545_17430; aspartate aminotransferase: EI545_09040.
L-erythro-4-Hydroxyglutamate <=> L-1-Pyrroline-3-hydroxy-5-carboxylate. L-1-Pyrroline-3-hydroxy-5-carboxylate + NAD+ + 2 H2O <=> L-erythro-4-Hydroxyglutamate + NADH + H+ (R04444, EC 1.2.1.88). Catalysed by RHH-type transcriptional regulator, proline utilization regulon repressor / proline dehydrogenase / delta 1-pyrroline-5-carboxylate dehydrogenase: putA.
L-erythro-4-Hydroxyglutamate <=> L-1-Pyrroline-3-hydroxy-5-carboxylate. L-1-Pyrroline-3-hydroxy-5-carboxylate + NADP+ + 2 H2O <=> L-erythro-4-Hydroxyglutamate + NADPH + H+ (R04445, EC 1.2.1.88). Catalysed by RHH-type transcriptional regulator, proline utilization regulon repressor / proline dehydrogenase / delta 1-pyrroline-5-carboxylate dehydrogenase: putA.
L-erythro-4-Hydroxyglutamate <=> L-4-Hydroxyglutamate semialdehyde. L-erythro-4-Hydroxyglutamate + NADH + H+ <=> L-4-Hydroxyglutamate semialdehyde + NAD+ + H2O (R05051, EC 1.2.1.88). Catalysed by RHH-type transcriptional regulator, proline utilization regulon repressor / proline dehydrogenase / delta 1-pyrroline-5-carboxylate dehydrogenase: putA.
(4R)-4-Hydroxy-2-oxoglutarate <=> L-erythro-4-Hydroxyglutamate. D-Aspartate + (4R)-4-Hydroxy-2-oxoglutarate <=> Oxaloacetate + L-erythro-4-Hydroxyglutamate (R05053, EC 2.6.1.21). Catalysed by D-alanine transaminase: EI545_09230.
Glyoxylate <=> Glycolate. Glycolate + Acceptor <=> Glyoxylate + Reduced acceptor (R00476, EC 1.1.99.14). Catalysed by glycolate dehydrogenase FAD-binding subunit: EI545_14380; glycolate dehydrogenase iron-sulfur subunit: EI545_14385.
L-Serine + Glyoxylate <=> Glycine + Hydroxypyruvate. L-Serine + Pyruvate <=> Hydroxypyruvate + L-Alanine (R00585, EC 2.6.1.51). Catalysed by alanine-glyoxylate transaminase / serine-glyoxylate transaminase / serine-pyruvate transaminase: EI545_00075, EI545_14940, EI545_19035.
Glycine <=> L-2-Amino-3-oxobutanoic acid. Acetyl-CoA + Glycine <=> CoA + L-2-Amino-3-oxobutanoic acid (R00371, EC 2.3.1.29). Catalysed by glycine C-acetyltransferase: EI545_18485.
Glycine <=> L-Threonine. L-Threonine <=> Glycine + Acetaldehyde (R00751, EC 4.1.2.48). Catalysed by threonine aldolase: EI545_13310.
L-Threonine <=> L-2-Amino-3-oxobutanoic acid. L-Threonine + NAD+ <=> L-2-Amino-3-oxobutanoic acid + NADH + H+ (R01465, EC 1.1.1.103). Catalysed by threonine 3-dehydrogenase: EI545_18480.
Ammonia <=> Carbamoyl phosphate. ATP + Ammonia + HCO3- <=> ADP + Carbamoyl phosphate + H2O (R00150, EC 2.7.2.2). Catalysed by carbamate kinase: arcC (EI545_12250).
alpha-Aminopropiononitrile <=> Alanine. alpha-Aminopropiononitrile + 2 H2O <=> Alanine + Ammonia (R03542, EC 3.5.5.1). Catalysed by nitrilase: EI545_20970.
gamma-Amino-gamma-cyanobutanoate <=> Glutamate. gamma-Amino-gamma-cyanobutanoate + 2 H2O <=> Glutamate + Ammonia (R01887, EC 3.5.5.1). Catalysed by nitrilase: EI545_20970.
L-Aspartate <=> D-Aspartate (R00491, EC 5.1.1.13). Catalysed by aspartate racemase: EI545_14705.
Pyruvate <=> (S)-Lactate. (S)-Lactate + 2 Ferricytochrome c <=> Pyruvate + 2 Ferrocytochrome c + 2 H+ (R00196, EC 1.1.2.3). Catalysed by L-lactate dehydrogenase (cytochrome): EI545_14675.
Acetate <=> Acetyl-CoA. ATP + Acetate + CoA <=> ADP + Acetyl-CoA + Orthophosphate (R00229, EC 6.2.1.13). Catalysed by acetate---CoA ligase (ADP-forming): EI545_14065.
Acetate <=> Acetyl adenylate. ATP + Acetate <=> Diphosphate + Acetyl adenylate (R00316, EC 6.2.1.1). Catalysed by acetyl-CoA synthetase: acs.
Acetyl adenylate <=> Acetyl-CoA. Acetyl adenylate + CoA <=> AMP + Acetyl-CoA (R00236, EC 6.2.1.1). Catalysed by acetyl-CoA synthetase: acs.
Acetaldehyde <=> Acetate. Acetaldehyde + NAD+ + H2O <=> Acetate + NADH + H+ (R00710, EC 1.2.1.3). Catalysed by aldehyde dehydrogenase (NAD+): EI545_01480, EI545_09885.
Acetaldehyde <=> Acetate. Acetaldehyde + NADP+ + H2O <=> Acetate + NADPH + H+ (R00711, EC 1.2.1.-). Catalysed by aldehyde dehydrogenase: EI545_19380.
Methylphosphonate <=> alpha-D-Ribose 1-methylphosphonate 5-triphosphate. ATP + Methylphosphonate <=> alpha-D-Ribose 1-methylphosphonate 5-triphosphate + Adenine (R10185, EC 2.7.8.37). Catalysed by alpha-D-ribose 1-methylphosphonate 5-triphosphate synthase subunit PhnL: EI545_05180, phnL (EI545_16425); alpha-D-ribose 1-methylphosphonate 5-triphosphate synthase subunit PhnI: EI545_05195, EI545_16410; alpha-D-ribose 1-methylphosphonate 5-triphosphate synthase subunit PhnH: phnH (EI545_05200), phnH (EI545_16405); alpha-D-ribose 1-methylphosphonate 5-triphosphate synthase subunit PhnG: phnG (EI545_05205), phnG (EI545_16400).
alpha-D-Ribose 1-methylphosphonate 5-triphosphate <=> alpha-D-Ribose 1-methylphosphonate 5-phosphate. alpha-D-Ribose 1-methylphosphonate 5-triphosphate + H2O <=> alpha-D-Ribose 1-methylphosphonate 5-phosphate + Diphosphate (R10186, EC 3.6.1.63). Catalysed by alpha-D-ribose 1-methylphosphonate 5-triphosphate diphosphatase: EI545_05155, EI545_05165, EI545_05175, EI545_16440.
alpha-D-Ribose 1-methylphosphonate 5-phosphate <=> alpha-D-Ribose 1,2-cyclic phosphate 5-phosphate. alpha-D-Ribose 1-methylphosphonate 5-phosphate + S-Adenosyl-L-methionine + Reduced acceptor <=> alpha-D-Ribose 1,2-cyclic phosphate 5-phosphate + Methane + L-Methionine + 5'-Deoxyadenosine + Acceptor (R10204, EC 4.7.1.1). Catalysed by alpha-D-ribose 1-methylphosphonate 5-phosphate C-P lyase: EI545_05190, EI545_16415.
alpha-D-Ribose 1,2-cyclic phosphate 5-phosphate <=> D-Ribose 1,5-bisphosphate. alpha-D-Ribose 1,2-cyclic phosphate 5-phosphate + H2O <=> D-Ribose 1,5-bisphosphate (R10205, EC 3.1.4.55). Catalysed by phosphoribosyl 1,2-cyclic phosphate phosphodiesterase: EI545_02405.
D-Ribose 1,5-bisphosphate <=> 5-Phospho-alpha-D-ribose 1-diphosphate. D-Ribose 1,5-bisphosphate + ATP <=> 5-Phospho-alpha-D-ribose 1-diphosphate + ADP (R06836, EC 2.7.4.23). Catalysed by ribose 1,5-bisphosphokinase: phnN (EI545_16430).
(S)-Lactate <=> Lactoyl-CoA. Lactoyl-CoA + Propanoate <=> (S)-Lactate + Propanoyl-CoA (R01449, EC 2.8.3.1). Catalysed by propionate CoA-transferase: EI545_17615.
Pyruvate <=> (R)-Lactate. (R)-Lactate + 2 Ferricytochrome c <=> Pyruvate + 2 Ferrocytochrome c + 2 H+ (R00197, EC 1.1.2.4). Catalysed by D-lactate dehydrogenase (cytochrome): EI545_16930.
Pyruvate <=> Acetyl-CoA. Pyruvate + CoA + NAD+ <=> Acetyl-CoA + CO2 + NADH + H+ (R00209, EC 1.2.1.104). Catalysed by pyruvate dehydrogenase E1 component subunit alpha: pdhA (EI545_19590); pyruvate dehydrogenase E1 component subunit beta: EI545_19585; pyruvate dehydrogenase E1 component: EI545_20815; dihydrolipoyl dehydrogenase: lpdA; pyruvate dehydrogenase E2 component (dihydrolipoyllysine-residue acetyltransferase): EI545_19580.
Pyruvate <=> (S)-Lactate. (S)-Lactate + NAD+ <=> Pyruvate + NADH + H+ (R00703, EC 1.1.1.27). Catalysed by L-lactate dehydrogenase: EI545_16835.
Pyruvate <=> L-Cysteine. L-Cysteine + H2O <=> Hydrogen sulfide + Pyruvate + Ammonia (R00782, EC 4.4.1.1, 4.4.1.13). Catalysed by cystathionine gamma-lyase: EI545_01470; cysteine-S-conjugate beta-lyase: EI545_08420.
L-Cystine <=> Thiocysteine. L-Cystine + H2O <=> Pyruvate + Ammonia + Thiocysteine (R02408, EC 4.4.1.1, 4.4.1.13). Catalysed by cystathionine gamma-lyase: EI545_01470; cysteine-S-conjugate beta-lyase: EI545_08420.
L-Cysteate <=> 3-Sulfopyruvate. L-Cysteate + 2-Oxoglutarate <=> 3-Sulfopyruvate + L-Glutamate (R02433, EC 2.6.1.1). Catalysed by aspartate aminotransferase: EI545_17430; aspartate aminotransferase: EI545_09040.
L-Cysteate <=> Pyruvate. L-Cysteate + H2O <=> Pyruvate + HSO3- + Ammonia (R07634, EC 4.4.1.25). Catalysed by L-cysteate sulfo-lyase: EI545_14695.
Pyruvate <=> D-Alanine. D-Alanine + 2-Oxoglutarate <=> Pyruvate + D-Glutamate (R01148, EC 2.6.1.21). Catalysed by D-alanine transaminase: EI545_09230.
D-Alanine <=> D-Alanyl-D-alanine. ATP + 2 D-Alanine <=> ADP + Orthophosphate + D-Alanyl-D-alanine (R01150, EC 6.3.2.4). Catalysed by D-alanine-D-alanine ligase: EI545_16890.
Pyruvate <=> D-Alanine. D-Amino acid + Pyruvate <=> 2-Oxo acid + D-Alanine (R01344, EC 2.6.1.21). Catalysed by D-alanine transaminase: EI545_09230.
Pyruvate <=> Mercaptopyruvate. Mercaptopyruvate + Thioredoxin <=> Hydrogen sulfide + Pyruvate + Thioredoxin disulfide (R03105, EC 2.8.1.2). Catalysed by thiosulfate/3-mercaptopyruvate sulfurtransferase: EI545_09035.
3-Sulfinylpyruvate <=> 3-Sulfino-L-alanine. 3-Sulfino-L-alanine + 2-Oxoglutarate <=> 3-Sulfinylpyruvate + L-Glutamate (R02619, EC 2.6.1.1). Catalysed by aspartate aminotransferase: EI545_17430; aspartate aminotransferase: EI545_09040.
L-Cysteine + [Enzyme]-cysteine <=> [Enzyme]-S-sulfanylcysteine. [Enzyme]-cysteine + L-Cysteine <=> [Enzyme]-S-sulfanylcysteine + L-Alanine (R07460, EC 2.8.1.7). Catalysed by cysteine desulfurase: EI545_01635.
Sulfoacetaldehyde <=> Acetyl phosphate. Sulfoacetaldehyde + Orthophosphate <=> Acetyl phosphate + Sulfite (R05651, EC 2.3.3.15). Catalysed by sulfoacetaldehyde acetyltransferase: xsc (EI545_18680).
Taurine <=> Sulfoacetaldehyde. Taurine + Pyruvate <=> Sulfoacetaldehyde + L-Alanine (R05652, EC 2.6.1.77). Catalysed by taurine-pyruvate aminotransferase: EI545_18660.
Mercaptopyruvate <=> L-Cysteine. L-Cysteine + 2-Oxoglutarate <=> Mercaptopyruvate + Glutamate (R00896, EC 2.6.1.1). Catalysed by aspartate aminotransferase: EI545_17430; aspartate aminotransferase: EI545_09040.
Phosphoenolpyruvate <=> Pyruvate. Nucleoside triphosphate + Pyruvate <=> NDP + Phosphoenolpyruvate (R02320, EC 2.7.1.40). Catalysed by pyruvate kinase: pyk.
Glycine + Glyoxylate <=> D-erythro-3-Hydroxyaspartate. D-erythro-3-Hydroxyaspartate <=> Glycine + Glyoxylate (R09718, EC 4.1.3.41). Catalysed by 3-hydroxy-D-aspartate aldolase: EI545_14140.
D-erythro-3-Hydroxyaspartate <=> Iminoaspartate. D-erythro-3-Hydroxyaspartate <=> Iminoaspartate + H2O (R13464, EC 4.2.1.184). Catalysed by (3S)-3-hydroxy-D-aspartate dehydratase: EI545_14135.
Glyoxylate <=> Glycolate. Glycolate + NAD+ <=> Glyoxylate + NADH + H+ (R00717, EC 1.1.1.26). Catalysed by glyoxylate reductase: EI545_07450.
2-Oxoglutarate <=> Succinyl-CoA. 2-Oxoglutarate + CoA + NAD+ <=> Succinyl-CoA + CO2 + NADH + H+ (R08549, EC 1.2.1.105). Catalysed by 2-oxoglutarate dehydrogenase E1 component: EI545_07030; dihydrolipoyl dehydrogenase: lpdA.
D-Glutamate <=> D-Glutamine. D-Glutamine + H2O <=> D-Glutamate + Ammonia (R01579, EC 3.5.1.2). Catalysed by phosphoribosylformylglycinamidine synthase subunit PurQ / glutaminase: purQ.
Succinate semialdehyde <=> 2,4-Dihydroxyhept-2-enedioate. Succinate semialdehyde + Pyruvate <=> 2,4-Dihydroxyhept-2-enedioate (R01647, EC 4.1.2.52). Catalysed by 4-hydroxy-2-oxoheptanedioate aldolase: EI545_04900, EI545_10045.
2-Hydroxy-6-oxoocta-2,4,7-trienoate <=> 3-Vinylcatechol. 3-Vinylcatechol + Oxygen <=> 2-Hydroxy-6-oxoocta-2,4,7-trienoate (R05404, EC 1.13.11.2). Catalysed by catechol 2,3-dioxygenase: EI545_10425.
2-Methylpropanoyl-CoA <=> 2-Methylprop-2-enoyl-CoA. 2-Methylpropanoyl-CoA + Acceptor <=> 2-Methylprop-2-enoyl-CoA + Reduced acceptor (R02661, EC 1.3.8.7). Catalysed by acyl-CoA dehydrogenase: EI545_11355, EI545_14060.
2-Methylprop-2-enoyl-CoA <=> (S)-3-Hydroxyisobutyryl-CoA. 2-Methylprop-2-enoyl-CoA + H2O <=> (S)-3-Hydroxyisobutyryl-CoA (R04224, EC 4.2.1.17). Catalysed by 3-hydroxyacyl-CoA dehydrogenase / enoyl-CoA hydratase / 3-hydroxybutyryl-CoA epimerase: EI545_13915.
(S)-3-Hydroxyisobutyrate <=> (S)-Methylmalonate semialdehyde. (S)-3-Hydroxyisobutyrate + NAD+ <=> (S)-Methylmalonate semialdehyde + NADH + H+ (R05066, EC 1.1.1.31). Catalysed by 3-hydroxyisobutyrate dehydrogenase: EI545_01730, EI545_16170.
(S)-Methylmalonate semialdehyde <=> Propanoyl-CoA. (S)-Methylmalonate semialdehyde + CoA + NAD+ <=> Propanoyl-CoA + CO2 + NADH + H+ (R00935, EC 1.2.1.27). Catalysed by malonate-semialdehyde dehydrogenase (acetylating) / methylmalonate-semialdehyde dehydrogenase: EI545_19935.
(S)-Methylmalonate semialdehyde <=> Methylmalonate. (S)-Methylmalonate semialdehyde + NAD+ + H2O <=> Methylmalonate + NADH + H+ (R03869, EC 1.2.1.3). Catalysed by aldehyde dehydrogenase (NAD+): EI545_01480, EI545_09885.
(S)-Methylmalonate semialdehyde <=> L-3-Aminoisobutanoate. L-Alanine + (S)-Methylmalonate semialdehyde <=> Pyruvate + L-3-Aminoisobutanoate (R04187, EC 2.6.1.18). Catalysed by beta-alanine--pyruvate transaminase: EI545_00670.
D-Phenylalanine <=> Phenylpyruvate. D-Phenylalanine + H2O + Quinone <=> Phenylpyruvate + Ammonia + Hydroquinone (R01374, EC 1.4.5.1). Catalysed by D-amino-acid dehydrogenase: EI545_09940.
D-Phenylalanine <=> Phenylpyruvate. D-Phenylalanine + 2-Oxoglutarate <=> Phenylpyruvate + D-Glutamate (R01582, EC 2.6.1.21). Catalysed by D-alanine transaminase: EI545_09230.
2-Phenylacetamide <=> Phenylacetic acid. 2-Phenylacetamide + H2O <=> Phenylacetic acid + Ammonia (R02540, EC 3.5.1.4). Catalysed by amidase: EI545_03985, EI545_04010, EI545_07695.
Benzene-1,2,4-triol <=> 2-Maleylacetate. Benzene-1,2,4-triol + Oxygen <=> 2-Maleylacetate (R03891, EC 1.13.11.37). Catalysed by hydroxyquinol 1,2-dioxygenase: EI545_03215, EI545_04115.
Benzene-1,2,4-triol <=> 3-Hydroxy-cis,cis-muconate. Benzene-1,2,4-triol + Oxygen <=> 3-Hydroxy-cis,cis-muconate (R04061, EC 1.13.11.37). Catalysed by hydroxyquinol 1,2-dioxygenase: EI545_03215, EI545_04115.
3-Fumarylpyruvate <=> Fumarate + Pyruvate. 3-Fumarylpyruvate + H2O <=> Fumarate + Pyruvate (R01085, EC 3.7.1.20). Catalysed by fumarylpyruvate hydrolase: EI545_08625, EI545_11245, EI545_16180.
L-Phenylalanine <=> 2-Phenylacetamide. L-Phenylalanine + Oxygen <=> 2-Phenylacetamide + CO2 (R00698, EC 1.11.1.21). Catalysed by catalase-peroxidase: katG (EI545_16340).
L-Phenylalanine <=> Phenethylamine. L-Phenylalanine <=> Phenethylamine + CO2 (R00699, EC 4.1.1.28). Catalysed by aromatic-L-amino-acid/L-tryptophan decarboxylase: EI545_00360, EI545_06265.
Mandelonitrile <=> Prunasin. Prunasin + H2O <=> Mandelonitrile + D-Glucose (R02558, EC 3.2.1.21). Catalysed by beta-glucosidase: EI545_00315.
Prunasin <=> Amygdalin. Prunasin + D-Glucose <=> Amygdalin + H2O (R02985, EC 3.2.1.21). Catalysed by beta-glucosidase: EI545_00315.
Quercetin <=> Isoquercitrin. Isoquercitrin + H2O <=> Quercetin + beta-D-Glucose (R13065, EC 3.2.1.21). Catalysed by beta-glucosidase: EI545_00315.
4-Coumaryl alcohol <=> p-Hydroxyphenyl lignin (R04007, EC 1.11.1.21). Catalysed by catalase-peroxidase: katG.
Coniferyl alcohol <=> Guaiacyl lignin (R02596, EC 1.11.1.21). Catalysed by catalase-peroxidase: katG.
Sinapyl alcohol <=> Syringyl lignin (R03919, EC 1.11.1.21). Catalysed by catalase-peroxidase: katG.
Itaconate <=> Itaconyl-CoA. ATP + Itaconate + CoA <=> ADP + Orthophosphate + Itaconyl-CoA (R02404, EC 6.2.1.5). Catalysed by succinyl-CoA synthetase alpha subunit: sucD; succinyl-CoA synthetase beta subunit: EI545_07015.
2-Deoxy-5-keto-D-gluconic acid 6-phosphate <=> 2-Deoxy-5-keto-D-gluconic acid. 2-Deoxy-5-keto-D-gluconic acid + ATP <=> 2-Deoxy-5-keto-D-gluconic acid 6-phosphate + ADP (R05661, EC 2.7.1.92). Catalysed by 5-dehydro-2-deoxygluconokinase: iolC (EI545_03280), iolC (EI545_10970).
GTP <=> GMP. GTP + H2O <=> GMP + Diphosphate (R00426, EC 3.6.1.9). Catalysed by nucleoside triphosphate diphosphatase: EI545_00805.
GTP <=> Guanosine 3'-diphosphate 5'-triphosphate. ATP + GTP <=> AMP + Guanosine 3'-diphosphate 5'-triphosphate (R00429, EC 2.7.6.5). Catalysed by GTP diphosphokinase / guanosine-3',5'-bis(diphosphate) 3'-diphosphatase: EI545_08340.
Guanosine 3'-diphosphate 5'-triphosphate <=> Guanosine 3',5'-bis(diphosphate). Guanosine 3'-diphosphate 5'-triphosphate + H2O <=> Guanosine 3',5'-bis(diphosphate) + Orthophosphate (R03409, EC 3.6.1.11, 3.6.1.40). Catalysed by exopolyphosphatase / guanosine-5'-triphosphate,3'-diphosphate pyrophosphatase: EI545_06350, EI545_20195.
Guanosine 3',5'-bis(diphosphate) <=> GDP. Guanosine 3',5'-bis(diphosphate) + H2O <=> GDP + Diphosphate (R00336, EC 3.1.7.2). Catalysed by GTP diphosphokinase / guanosine-3',5'-bis(diphosphate) 3'-diphosphatase: EI545_08340.
GDP <=> GTP. GTP + Pyruvate <=> GDP + Phosphoenolpyruvate (R00430, EC 2.7.1.40). Catalysed by pyruvate kinase: pyk.
GTP <=> 3',5'-Cyclic GMP. GTP <=> 3',5'-Cyclic GMP + Diphosphate (R00434, EC 4.6.1.1). Catalysed by adenylate cyclase: EI545_04655, EI545_14740, EI545_14745.
Guanine <=> GMP. GMP + Diphosphate <=> Guanine + 5-Phospho-alpha-D-ribose 1-diphosphate (R01229, EC 2.4.2.22, 2.4.2.8). Catalysed by hypoxanthine phosphoribosyltransferase: hpt (EI545_01815); xanthine phosphoribosyltransferase: EI545_18530.
Xanthine <=> Xanthosine 5'-phosphate. Xanthosine 5'-phosphate + Diphosphate <=> Xanthine + 5-Phospho-alpha-D-ribose 1-diphosphate (R02142, EC 2.4.2.22, 2.4.2.8). Catalysed by hypoxanthine phosphoribosyltransferase: hpt; xanthine phosphoribosyltransferase: EI545_18530.
Xanthosine 5'-phosphate <=> Xanthosine. Xanthosine 5'-phosphate + H2O <=> Xanthosine + Orthophosphate (R02719, EC 3.1.3.5). Catalysed by 5'/3'-nucleotidase: surE; 5'-nucleotidase / UDP-sugar diphosphatase: EI545_06850.
Xanthosine <=> Xanthine. Xanthosine + Orthophosphate <=> Xanthine + alpha-D-Ribose 1-phosphate (R02297, EC 2.4.2.1). Catalysed by purine-nucleoside phosphorylase: EI545_13790; purine-nucleoside phosphorylase: deoD.
dGTP <=> dGMP. dGTP + H2O <=> dGMP + Diphosphate (R01855, EC 3.6.1.-). Catalysed by XTP/dITP diphosphohydrolase: rdgB (EI545_10840).
dGTP <=> Deoxyguanosine. dGTP + H2O <=> Deoxyguanosine + Triphosphate (R01856, EC 3.1.5.1). Catalysed by dGTPase: EI545_00940, dgt (EI545_15215).
Deoxyguanosine <=> dGMP. dGMP + H2O <=> Deoxyguanosine + Orthophosphate (R01968, EC 3.1.3.5, 3.1.3.89). Catalysed by 5'/3'-nucleotidase: surE; 5'-nucleotidase: EI545_11550; 5'-nucleotidase / UDP-sugar diphosphatase: EI545_06850.
Deoxyguanosine <=> Guanine. Deoxyguanosine + Orthophosphate <=> Guanine + 2-Deoxy-D-ribose 1-phosphate (R01969, EC 2.4.2.1). Catalysed by purine-nucleoside phosphorylase: EI545_13790; purine-nucleoside phosphorylase: deoD.
Folinic acid <=> 5,10-Methenyltetrahydrofolate. ATP + Folinic acid + H+ <=> ADP + Orthophosphate + 5,10-Methenyltetrahydrofolate (R02301, EC 6.3.3.2). Catalysed by 5-formyltetrahydrofolate cyclo-ligase: EI545_15660.
Tetrahydrofolate <=> 10-Formyltetrahydrofolate. L-Methionyl-tRNA + 10-Formyltetrahydrofolate <=> Tetrahydrofolate + N-Formylmethionyl-tRNA (R03940, EC 2.1.2.9). Catalysed by methionyl-tRNA formyltransferase: EI545_08400.
Tetrahydrofolate <=> 5,10-Methenyltetrahydrofolate. 5'-Phosphoribosylglycinamide + 5,10-Methenyltetrahydrofolate + H2O <=> 5'-Phosphoribosyl-N-formylglycinamide + Tetrahydrofolate (R04326, EC 2.1.2.2). Catalysed by phosphoribosylglycinamide formyltransferase 1: EI545_18240.
L-Methionine <=> Methanethiol. O-Acetyl-L-homoserine + Methanethiol <=> L-Methionine + Acetate (R00651, EC 2.5.1.49). Catalysed by O-acetylhomoserine (thiol)-lyase: EI545_16460.
Thiosulfate <=> Sulfite. Thiosulfate + Cyanide ion <=> Sulfite + Thiocyanate (R01931, EC 2.8.1.1). Catalysed by thiosulfate/3-mercaptopyruvate sulfurtransferase: EI545_09035.
AMP <=> Adenine. AMP + H2O <=> Adenine + D-Ribose 5-phosphate (R00182, EC 3.2.2.4). Catalysed by AMP nucleosidase: EI545_10145.
Adenosine <=> Adenine. Adenosine + Orthophosphate <=> Adenine + alpha-D-Ribose 1-phosphate (R01561, EC 2.4.2.1). Catalysed by purine-nucleoside phosphorylase: EI545_13790; purine-nucleoside phosphorylase: deoD; purine-nucleoside/S-methyl-5'-thioadenosine phosphorylase / adenosine deaminase: pgeF.
AMP <=> Adenine. AMP + Diphosphate <=> Adenine + 5-Phospho-alpha-D-ribose 1-diphosphate (R00190, EC 2.4.2.7). Catalysed by adenine phosphoribosyltransferase: EI545_03790.
ATP <=> AMP. ATP + H2O <=> AMP + Diphosphate (R00087, EC 3.6.1.9). Catalysed by nucleoside triphosphate diphosphatase: EI545_00805.
ATP <=> 3',5'-Cyclic AMP. ATP <=> 3',5'-Cyclic AMP + Diphosphate (R00089, EC 4.6.1.1). Catalysed by adenylate cyclase: EI545_04655, EI545_14740, EI545_14745.
dATP <=> dADP. dATP + Pyruvate <=> dADP + Phosphoenolpyruvate (R01138, EC 2.7.1.40). Catalysed by pyruvate kinase: pyk.
dADP <=> dAMP. ATP + dAMP <=> ADP + dADP (R01547, EC 2.7.4.3). Catalysed by adenylate kinase: EI545_07550, EI545_07955.
dAMP <=> Deoxyadenosine. dAMP + H2O <=> Deoxyadenosine + Orthophosphate (R02088, EC 3.1.3.5, 3.1.3.89). Catalysed by 5'/3'-nucleotidase: surE; 5'-nucleotidase: EI545_11550; 5'-nucleotidase / UDP-sugar diphosphatase: EI545_06850.
Deoxyadenosine <=> Deoxyinosine. Deoxyadenosine + H2O <=> Deoxyinosine + Ammonia (R02556, EC 3.5.4.4). Catalysed by adenosine deaminase: EI545_07125.
Deoxyadenosine <=> Adenine. Deoxyadenosine + Orthophosphate <=> Adenine + 2-Deoxy-D-ribose 1-phosphate (R02557, EC 2.4.2.1). Catalysed by purine-nucleoside phosphorylase: EI545_13790; purine-nucleoside phosphorylase: deoD.
Sulfite <=> Sulfate. Sulfite + Quinone + H2O <=> Sulfate + Hydroquinone (R11487, EC 1.8.5.6). Catalysed by sulfite dehydrogenase (quinone) subunit SoeA: EI545_18695; sulfite dehydrogenase (quinone) subunit SoeB: EI545_18700; sulfite dehydrogenase (quinone) subunit SoeC: EI545_18705.
Methanesulfonic acid <=> Sulfite. Methanesulfonic acid + Reduced FMN + Oxygen <=> FMN + Sulfite + H2O + Formaldehyde (R10206, EC 1.14.14.34, 1.14.14.5). Catalysed by FMN reductase: msuE (EI545_14990).
L-Methionine <=> L-Methionine S-oxide. L-Methionine + Thioredoxin disulfide + H2O <=> L-Methionine S-oxide + Thioredoxin (R02025, EC 1.8.4.14). Catalysed by L-methionine (R)-S-oxide reductase: EI545_09905.
S-Methyl-5-thio-D-ribulose 1-phosphate <=> S-Methyl-1-thio-D-xylulose 5-phosphate (R12718, EC 5.3.3.23). Catalysed by S-methyl-5-thioribulose 1-phosphate isomerase: EI545_09990.
Cob(I)yrinate a,c diamide <=> Adenosyl cobyrinate a,c diamide. Cob(I)yrinate a,c diamide + ATP <=> Adenosyl cobyrinate a,c diamide + Triphosphate (R05220, EC 2.5.1.17). Catalysed by cob(I)alamin adenosyltransferase: EI545_08210; cob(I)alamin adenosyltransferase: cobO.
Phytyl diphosphate <=> Geranylgeranyl diphosphate. Geranylgeranyl diphosphate + 3 H+ + 3 NADPH <=> Phytyl diphosphate + 3 NADP+ (R02063, EC 1.3.1.83). Catalysed by geranylgeranyl diphosphate/geranylgeranyl-bacteriochlorophyllide a reductase: EI545_18875.
1-(5'-Phosphoribosyl)-5-amino-4-imidazolecarboxamide <=> 5-Amino-4-imidazolecarboxyamide. 1-(5'-Phosphoribosyl)-5-amino-4-imidazolecarboxamide + Diphosphate <=> 5-Amino-4-imidazolecarboxyamide + 5-Phospho-alpha-D-ribose 1-diphosphate (R04378, EC 2.4.2.7). Catalysed by adenine phosphoribosyltransferase: EI545_03790.
Hypoxanthine <=> Adenine. Adenine + H2O <=> Hypoxanthine + Ammonia (R01244, EC 3.5.4.2). Catalysed by adenine deaminase: ade (EI545_14600).
Hypoxanthine <=> Deoxyinosine. Deoxyinosine + Orthophosphate <=> Hypoxanthine + 2-Deoxy-D-ribose 1-phosphate (R02748, EC 2.4.2.1). Catalysed by purine-nucleoside phosphorylase: EI545_13790; purine-nucleoside phosphorylase: deoD.
IMP <=> Hypoxanthine. IMP + Diphosphate <=> Hypoxanthine + 5-Phospho-alpha-D-ribose 1-diphosphate (R01132, EC 2.4.2.8). Catalysed by hypoxanthine phosphoribosyltransferase: hpt.
all-trans-Neurosporene <=> Chloroxanthin. all-trans-Neurosporene + H2O <=> Chloroxanthin (R07532, EC 4.2.1.131). Catalysed by carotenoid 1,2-hydratase: EI545_18920.
Chloroxanthin <=> 3,4-Dihydrospheroidene. Chloroxanthin + S-Adenosyl-L-methionine <=> 3,4-Dihydrospheroidene + S-Adenosyl-L-homocysteine (R07533, EC 2.1.1.210). Catalysed by demethylspheroidene O-methyltransferase: EI545_18935.
Chloroxanthin <=> Demethylspheroidene (R07534, EC 1.3.99.27). Catalysed by 1-hydroxycarotenoid 3,4-desaturase: crtI.
Demethylspheroidene <=> Spheroidene. Demethylspheroidene + S-Adenosyl-L-methionine <=> Spheroidene + S-Adenosyl-L-homocysteine (R07535, EC 2.1.1.210). Catalysed by demethylspheroidene O-methyltransferase: EI545_18935.
Spheroidene <=> Hydroxyspheroidene. Spheroidene + H2O <=> Hydroxyspheroidene (R07536, EC 4.2.1.131). Catalysed by carotenoid 1,2-hydratase: EI545_18920.
Spheroidenone <=> Hydroxyspheroidenone. Spheroidenone + H2O <=> Hydroxyspheroidenone (R07539, EC 4.2.1.131). Catalysed by carotenoid 1,2-hydratase: EI545_18920.
Dimethylallyl diphosphate <=> tRNA containing 6-isopentenyladenosine. Dimethylallyl diphosphate + tRNA adenine <=> Diphosphate + tRNA containing 6-isopentenyladenosine (R01122, EC 2.5.1.75). Catalysed by tRNA dimethylallyltransferase: miaA (EI545_01230).
alpha-D-Glucose <=> D-Fructose (R00878, EC 5.3.1.5). Catalysed by xylose isomerase: EI545_03710, xylA (EI545_10190).
D-Fructose <=> D-Fructose 6-phosphate. ATP + D-Fructose <=> ADP + D-Fructose 6-phosphate (R00760, EC 2.7.1.4). Catalysed by fructokinase: EI545_15435.
D-Fructose 1-phosphate <=> Glycerone phosphate. D-Fructose 1-phosphate <=> Glycerone phosphate + D-Glyceraldehyde (R02568, EC 4.1.2.13). Catalysed by fructose-bisphosphate aldolase, class I: EI545_19600.
D-Mannose <=> D-Mannose 6-phosphate. Protein N(pi)-phospho-L-histidine + D-Mannose <=> Protein histidine + D-Mannose 6-phosphate (R02630, EC 2.7.1.191). Catalysed by mannose PTS system EIIA component: EI545_08245.
alpha-D-Glucose <=> beta-D-Glucose (R01602, EC 5.1.3.3). Catalysed by aldose 1-epimerase: EI545_02705.
beta-D-Glucose <=> beta-D-Glucose 6-phosphate. ATP + beta-D-Glucose <=> ADP + beta-D-Glucose 6-phosphate (R01600, EC 2.7.1.2). Catalysed by glucokinase: EI545_00320.
CTP <=> CMP. CTP + H2O <=> CMP + Diphosphate (R00515, EC 3.6.1.9, 3.6.1.-). Catalysed by nucleoside triphosphate diphosphatase: EI545_00805; nucleoside triphosphate pyrophosphatase: EI545_10795, maf (EI545_15855).
CMP <=> Cytidine. CMP + H2O <=> Cytidine + Orthophosphate (R00511, EC 3.1.3.5). Catalysed by 5'/3'-nucleotidase: surE; 5'-nucleotidase / UDP-sugar diphosphatase: EI545_06850.
Cytidine <=> Uridine. Cytidine + H2O <=> Uridine + Ammonia (R01878, EC 3.5.4.5). Catalysed by cytidine deaminase: cdd (EI545_07140).
Uracil <=> Cytosine. Cytosine + H2O <=> Uracil + Ammonia (R00974, EC 3.5.4.1). Catalysed by cytosine/creatinine deaminase: EI545_03255, EI545_15205.
Uracil <=> Pseudouridine 5'-phosphate. Uracil + D-Ribose 5-phosphate <=> Pseudouridine 5'-phosphate + H2O (R01055, EC 4.2.1.70). Catalysed by pseudouridylate synthase: EI545_00190.
CDP <=> CMP. ATP + CMP <=> ADP + CDP (R00512, EC 2.7.4.25). Catalysed by CMP/dCMP kinase: EI545_06115.
dCTP <=> dUTP. dCTP + H2O <=> dUTP + Ammonia (R02325, EC 3.5.4.13). Catalysed by dCTP deaminase: EI545_20120.
dUDP <=> dUMP. ATP + dUMP <=> ADP + dUDP (R02098, EC 2.7.4.9). Catalysed by dTMP kinase: tmk.
D-Lysine <=> 6-Amino-2-oxohexanoate. D-Lysine + 2-Oxo acid <=> 6-Amino-2-oxohexanoate + D-Amino acid (R02851, EC 2.6.1.21). Catalysed by D-alanine transaminase: EI545_09230.
L-Serine <=> Dehydroalanine. L-Serine <=> Dehydroalanine + H2O (R00590, EC 4.3.1.17). Catalysed by L-serine dehydratase: EI545_17360.
L-Serine <=> 5,10-Methylenetetrahydromethanopterin. L-Serine + 5,6,7,8-Tetrahydromethanopterin <=> 5,10-Methylenetetrahydromethanopterin + Glycine + H2O (R09099, EC 2.1.2.1). Catalysed by glycine hydroxymethyltransferase: EI545_06910, EI545_07175.
N-Acetyl-D-glucosamine <=> N-Acetyl-alpha-D-glucosamine 1-phosphate. N-Acetyl-D-glucosamine + ATP <=> N-Acetyl-alpha-D-glucosamine 1-phosphate + ADP (R08968, EC 2.7.1.162, 2.7.1.-). Catalysed by N-acetylmuramate 1-kinase: EI545_11590.
Chitobiose <=> N-Acetyl-D-glucosamine. Chitobiose + H2O <=> 2 N-Acetyl-D-glucosamine (R00022, EC 3.2.1.52). Catalysed by beta-N-acetylhexosaminidase: EI545_20100.
Uroporphyrinogen I <=> Coproporphyrinogen I. Uroporphyrinogen I <=> Coproporphyrinogen I + 4 CO2 (R04972, EC 4.1.1.37). Catalysed by uroporphyrinogen decarboxylase: EI545_07855.
Protoporphyrin <=> Magnesium protoporphyrin. ATP + Protoporphyrin + Magnesium cation + H2O <=> ADP + Orthophosphate + Magnesium protoporphyrin + 2 H+ (R03877, EC 6.6.1.1). Catalysed by magnesium chelatase subunit H: EI545_18825; magnesium chelatase subunit D: EI545_18890; magnesium chelatase subunit I: bchI (EI545_18895).
Magnesium protoporphyrin <=> Magnesium protoporphyrin monomethyl ester. S-Adenosyl-L-methionine + Magnesium protoporphyrin <=> S-Adenosyl-L-homocysteine + Magnesium protoporphyrin monomethyl ester (R04237, EC 2.1.1.11). Catalysed by magnesium-protoporphyrin O-methyltransferase: bchM (EI545_18815).
Links NADPH + Magnesium protoporphyrin monomethyl ester and NADP+ + Divinylprotochlorophyllide. Magnesium protoporphyrin monomethyl ester + 3 NADPH + 3 H+ + 3 Oxygen <=> Divinylprotochlorophyllide + 3 NADP+ + 5 H2O (R10068, EC 1.14.13.81). Catalysed by magnesium-protoporphyrin IX monomethyl ester (oxidative) cyclase: acsF (EI545_18785).
Divinylprotochlorophyllide <=> Protochlorophyllide. Divinylprotochlorophyllide + 2 H+ <=> Protochlorophyllide (R06271). Catalysed by divinyl protochlorophyllide a 8-vinyl-reductase: bchJ (EI545_18860).
Chlorophyllide <=> Chlorophyll a. Chlorophyllide + Phytyl diphosphate <=> Chlorophyll a + Diphosphate (R06284, EC 2.5.1.62). Catalysed by chlorophyll/bacteriochlorophyll a synthase: chlG (EI545_18865).
Protochlorophyllide <=> Chlorophyllide. Chlorophyllide + Oxidized ferredoxin + 2 ADP + 2 Orthophosphate <=> Protochlorophyllide + Reduced ferredoxin + 2 ATP + 2 H2O (R06282, EC 1.3.7.7). Catalysed by light-independent protochlorophyllide reductase subunit L: EI545_18820; light-independent protochlorophyllide reductase subunit N: EI545_18835; light-independent protochlorophyllide reductase subunit B: EI545_18830.
Divinylprotochlorophyllide <=> Protochlorophyllide. Divinylprotochlorophyllide + NADPH + H+ <=> Protochlorophyllide + NADP+ (R06896, EC 1.3.1.75). Catalysed by divinyl chlorophyllide a 8-vinyl-reductase: EI545_09375.
Heme <=> Heme O. Heme + H2O + trans,trans-Farnesyl diphosphate <=> Heme O + Diphosphate (R07411, EC 2.5.1.141). Catalysed by heme o synthase: EI545_03840.
Heme O <=> Heme A. Heme O + H2O + 2 Acceptor <=> Heme A + 2 Reduced acceptor (R07412, EC 1.17.99.9). Catalysed by heme a synthase: EI545_05540.
Hydroxyproline <=> L-1-Pyrroline-3-hydroxy-5-carboxylate. Hydroxyproline + NAD+ <=> L-1-Pyrroline-3-hydroxy-5-carboxylate + NADH + H+ (R03291, EC 1.5.1.2). Catalysed by pyrroline-5-carboxylate reductase: EI545_13930.
Hydroxyproline <=> L-1-Pyrroline-3-hydroxy-5-carboxylate. Hydroxyproline + NADP+ <=> L-1-Pyrroline-3-hydroxy-5-carboxylate + NADPH + H+ (R03293, EC 1.5.1.2). Catalysed by pyrroline-5-carboxylate reductase: EI545_13930.
alpha-D-Ribose 1-phosphate <=> D-Ribose 5-phosphate (R01057, EC 5.4.2.2, 5.4.2.7). Catalysed by phosphoglucomutase: EI545_00505; phosphopentomutase: EI545_07130.
UMP <=> UTP. UTP + H2O <=> UMP + Diphosphate (R00662, EC 3.6.1.9, 3.6.1.-). Catalysed by nucleoside triphosphate diphosphatase: EI545_00805; nucleoside triphosphate pyrophosphatase: EI545_10795, maf.

The pathway described above: Metabolic pathways - Tabrizicola piscis
KEGG pathway taw01100
